Reactions with no subsystem in Ureibacillus thermosphaericus str. Thermo-BF
Subsystem of AGORA 1.03 Ureibacillus thermosphaericus str. Thermo-BF, a genome-scale metabolic model of Ureibacillus thermosphaericus str. Thermo-BF. It holds 9 reactions and 19 genes.

- ADP [cytosol] + 4 H+ [extracellular space] + phosphate [cytosol] → ATP [cytosol] + H2O [cytosol] + 3 H+ [cytosol]. ATP synthase (four protons for one ATP), encoded by 1160707.3.peg.475 and 1160707.3.peg.476 and 1160707.3.peg.477 and 1160707.3.peg.478 and 1160707.3.peg.479 and 1160707.3.peg.480 and 1160707.3.peg.481 and 1160707.3.peg.482.
- 2 H+ [cytosol] + 0.5 O2 [cytosol] + Ubiquinol-8 [cytosol] → H2O [cytosol] + 2 H+ [extracellular space] + Ubiquinone-8 [cytosol]. cytochrome oxidase bd (ubiquinol-8: 2 protons), encoded by 1160707.3.peg.222 and 1160707.3.peg.223 and 1160707.3.peg.224.
- 4 H+ [cytosol] + Menaquinol 7 [cytosol] + 0.5 O2 [cytosol] → H2O [cytosol] + 4 H+ [extracellular space] + Menaquinone 7 [cytosol]. menaquinol oxidase (7:2 protons), encoded by g.24961.CDS.2525 and g.24961.CDS.2391 and g.24961.CDS.2258 and g.24961.CDS.2667.
- Hydrogen [cytosol] + 2 H+ [cytosol] + Ubiquinone-8 [cytosol] → 2 H+ [extracellular space] + Ubiquinol-8 [cytosol]. hydrogenase (ubiquinone-8: 2 protons), encoded by unknown genes and g.24961.CDS.1579 and unknown genes.
- H+ + NADH + Ubiquinone-8 → NAD+ + Ubiquinol-8 in the cytosol. NADH dehydrogenase (ubiquinone-8 ), encoded by g.24961.CDS.2517 or g.24961.CDS.2287 or g.24961.CDS.1349.
- 2-Demethylmenaquinone 8 + H+ + NADH → 2-Demethylmenaquinol 8 + NAD+ in the cytosol. NADH dehydrogenase (demethylmenaquinone-8 & 0 protons), encoded by g.24961.CDS.2517 or g.24961.CDS.2287 or g.24961.CDS.1349.
- 2 H+ [cytosol] + Menaquinol 8 [cytosol] + 0.5 O2 [cytosol] → H2O [cytosol] + 2 H+ [extracellular space] + Menaquinone 8 [cytosol]. cytochrome oxidase bd (menaquinol-8: 2 protons), encoded by 1160707.3.peg.222 and 1160707.3.peg.223 and 1160707.3.peg.224.
- H+ + Menaquinone 8 + NADH → Menaquinol 8 + NAD+ in the cytosol. NADH dehydrogenase (menaquinone-8 & 0 protons), encoded by g.24961.CDS.2517 or g.24961.CDS.1349 or g.24961.CDS.2287.
- 0.0079397 10-Formyltetrahydrofolate + 0.0079397 2-Demethylmenaquinone 8 + 0.0079397 5-Methyltetrahydrofolate + 0.0079397 acyl carrier protein + 0.0018061 Peptidoglycan polymer (n subunits) + 0.0079397 Adenosylcobalamin + 0.0018061 Anteisoheptadecanoyllipoteichoic acid (n=24), linked, unsubstituted + 0.0018061 Anteisoheptadecanoyllipoteichoic acid (n=24), linked, N-acetyl-D-glucosamine + 0.0018061 Anteisoheptadecanoyllipoteichoic acid (n=24), linked, D-alanine substituted + 0.0018061 Anteisoheptadecanoyllipoteichoic acid (n=24), linked, glucose substituted + 0.26756 L-alanine + 0.0079397 S-Adenosyl-L-methionine + 0.1934 L-argininium(1+) + 0.14833 L-asparagine + 0.14833 L-aspartate(1-) + 41.2914 ATP + 0.0079397 calcium(2+) + 0.0079397 Chloride + 0.0085871 cardiolipin (tetraoctadecanoyl, n-C18:0) + 0.0085871 cardiolipin (14-methyl-hexadecanoyl, anteiso-C17) + 0.0085871 cardiolipin (15-methyl-hexadecanoyl, iso-C17) + 0.0079397 CoA + 0.0079397 Co2+ + 0.026124 CTP + 0.0079397 Cu2+ + 0.056954 L-cysteine + 0.017314 dATP + 0.009563 dCTP + 0.009563 dGTP + DNA replication + 0.017314 dTTP + 0.0079397 FAD + 0.0079397 Fe2+ + 0.0079397 Fe3+ + 0.26101 L-glutamine + 0.26101 L-glutamate(1-) + 0.40933 Glycine + 0.0018061 glycerol teichoic acid (n=45), linked, unsubstituted + 0.0018061 glycerol teichoic acid (n=45), linked, D-ala substituted + 0.0018061 glycerol teichoic acid (n=45), linked, glucose substituted + 0.0079397 Reduced glutathione + 0.042403 GTP + 41.257 H+ + 0.081948 L-histidine + 0.0018061 Isoheptadecanoyllipoteichoic acid (n=24), linked, unsubstituted + 0.0018061 Isoheptadecanoyllipoteichoic acid (n=24), linked, N-acetyl-D-glucosamine + 0.0018061 Isoheptadecanoyllipoteichoic acid (n=24), linked, D-alanine substituted + 0.0018061 Isoheptadecanoyllipoteichoic acid (n=24), linked, glucose substituted + 0.27043 L-isoleucine + 0.0079397 potassium + 0.34746 L-leucine + 0.3237 L-lysinium(1+) + 0.1135 L-methionine + 0.0079397 magnesium + 0.0079397 Mn2+ + 0.0079397 Menaquinone 8 + 0.0079397 NAD+ + 0.0079397 NADP+ + 0.0085871 phosphatidylethanolamine (dioctadecanoyl, n-C18:0) + 0.0085871 Phosphatidylethanolamine (14-methyl-hexadecanoyl, anteiso-C17) + 0.0085871 Phosphatidylethanolamine (15-methyl-hexadecanoyl, iso-C17) + 0.0085871 Phosphatidylglycerol (dioctadecanoyl, n-C18:0) + 0.0085871 Phosphatidylglycerol (14-methyl-hexadecanoyl, anteiso-C17) + 0.0085871 Phosphatidylglycerol (15-methyl-hexadecanoyl, iso-C17) + 0.17619 L-phenylalanine + 0.0079397 Protoheme + 0.16103 L-proline + Protein biosynthesis + 0.0079397 Putrescine + 0.0079397 Pyridoxal 5-phosphate + 0.0079397 Ubiquinone-8 + 0.0079397 Riboflavin + RNA transcription + 0.21675 L-serine + 0.0079397 Siroheme + 0.0079397 sulfate + 0.0079397 Spermidine + 0.0018061 Stearoyllipoteichoic acid (n=24), linked, unsubstituted + 0.0018061 Stearoyllipoteichoic acid (n=24), linked, N-acetyl-D-glucosamine + 0.0018061 Stearoyllipoteichoic acid (n=24), linked, D-alanine substituted + 0.0018061 Stearoyllipoteichoic acid (n=24), linked, glucose substituted + 0.0018061 minor teichoic acid (acetylgalactosamine glucose phosphate, n=30) + 0.0079397 5,6,7,8-Tetrahydrofolate + 0.0079397 Thiamine diphosphate + 0.18684 L-threonine + 0.054496 L-tryptophan + 0.11104 L-tyrosine + 0.0018061 Undecaprenyl diphosphate + 0.028225 UTP + 0.30772 L-valine + 0.0079397 Zinc → 0.0072242 Peptidoglycan polymer (n-1 subunits) + 41.257 ADP + 0.0079397 apoprotein + Produced biomass + 0.0079397 Cobinamide + 0.0079397 5,6-Dimethylbenzimidazole + 45.354 H2O + 41.2491 phosphate + 0.1849 Diphosphate in the cytosol. biomass068, no gene assigned.